# Cardiolipin Biosynthesis CL(i-13:0/a-25:0/a-21:0/i-15:0)[rac] (SMP0427429)

Organism: Mus musculus
Category: Metabolite Pathway / Metabolic

## Summary
Cardiolipin (CL) is an important component of the inner mitochondrial membrane where it constitutes about 20% of the total lipid composition. It is essential for the optimal function of numerous enzymes that are involved in mitochondrial energy metabolism (Wikipedia). Cardiolipin biosynthesis occurs mainly in the mitochondria, but there also exists an alternative synthesis route for CDP-diacylglycerol that takes place in the endoplasmic reticulum. This second route may supplement this pathway. All membrane-localized enzymes are coloured dark green in the image. First, dihydroxyacetone phosphate (or glycerone phosphate) from glycolysis is used by the cytosolic enzyme glycerol-3-phosphate dehydrogenase [NAD(+)] to synthesize sn-glycerol 3-phosphate. Second, the mitochondrial outer membrane enzyme glycerol-3-phosphate acyltransferase esterifies an acyl-group to the sn-1 position of sn-glycerol 3-phosphate to form 1-acyl-sn-glycerol 3-phosphate (lysophosphatidic acid or LPA). Third, the enzyme 1-acyl-sn-glycerol-3-phosphate acyltransferase converts LPA into phosphatidic acid (PA or 1,2-diacyl-sn-glycerol 3-phosphate) by esterifying an acyl-group to the sn-2 position of the glycerol backbone. PA is then transferred to the inner mitochondrial membrane to continue cardiolipin synthesis. Fourth, magnesium-dependent phosphatidate cytidylyltransferase catalyzes the conversion of PA into CDP-diacylglycerol. Fifth, CDP-diacylglycerol--glycerol-3-phosphate 3-phosphatidyltransferase synthesizes phosphatidylglycerophosphate (PGP). Sixth, phosphatidylglycerophosphatase and protein-tyrosine phosphatase dephosphorylates PGP to form phosphatidylglycerol (PG). Last, cardiolipin synthase catalyzes the synthesis of cardiolipin by transferring a phosphatidyl group from a second CDP-diacylglycerol to PG. It requires a divalent metal cation cofactor.

## References
PMID 3027100, PMID 3755721, PMID 3015943, PMID 1721057, PMID 16682971, PMID 16141072